Fatty acid activation (endoplasmic reticular) in Homo sapiens
Subsystem of blankName (saracardoso/Metabolic_Models), a genome-scale metabolic model of Homo sapiens. It holds 55 reactions and 11 genes.

1. MAR02942, EC 6.2.1.3
   AMP + lauroyl-CoA + PPi => ATP + CoA + lauric acid  (endoplasmic reticulum)
   Genes: ACSL4 or ACSBG1 or ACSL3 or ACSBG2 or SLC27A2 or ACSL1 or ACSL6 or ACSL5 or MEIKIN Closed in the default model.

2. MAR02943, EC 6.2.1.3
   AMP + PPi + tridecanoyl-CoA => ATP + CoA + tridecylic acid  (endoplasmic reticulum)
   Genes: ACSL4 or ACSBG1 or ACSL3 or ACSBG2 or SLC27A2 or ACSL1 or ACSL6 or ACSL5 or MEIKIN Closed in the default model.

3. MAR02944, EC 6.2.1.3
   AMP + myristoyl-CoA + PPi => ATP + CoA + myristic acid  (endoplasmic reticulum)
   Genes: ACSL4 or ACSBG1 or ACSL3 or ACSBG2 or SLC27A2 or ACSL1 or ACSL6 or ACSL5 or MEIKIN Closed in the default model.

4. MAR02945, EC 6.2.1.3
   5-tetradecenoyl-CoA + AMP + PPi => ATP + CoA + physeteric acid  (endoplasmic reticulum)
   Genes: ACSL4 or ACSBG1 or ACSL3 or ACSBG2 or SLC27A2 or ACSL1 or ACSL6 or ACSL5 or MEIKIN Closed in the default model.

5. MAR02946, EC 6.2.1.3
   (9E)-tetradecenoic acid + ATP + CoA => (9E)-tetradecenoyl-CoA + AMP + PPi  (endoplasmic reticulum)
   Genes: ACSL4 or ACSBG1 or ACSL3 or ACSBG2 or SLC27A2 or ACSL1 or ACSL6 or ACSL5 or MEIKIN Closed in the default model.

6. MAR02947, EC 6.2.1.3
   (7Z)-tetradecenoic acid + ATP + CoA => (7Z)-tetradecenoyl-CoA + AMP + PPi  (endoplasmic reticulum)
   Genes: ACSL4 or ACSBG1 or ACSL3 or ACSBG2 or SLC27A2 or ACSL1 or ACSL6 or ACSL5 or MEIKIN Closed in the default model.

7. MAR02948, EC 6.2.1.3
   AMP + pentadecanoyl-CoA + PPi => ATP + CoA + pentadecylic acid  (endoplasmic reticulum)
   Genes: ACSL4 or ACSBG1 or ACSL3 or ACSBG2 or SLC27A2 or ACSL1 or ACSL6 or ACSL5 or MEIKIN Closed in the default model.

8. MAR02949, EC 6.2.1.3
   AMP + palmitoyl-CoA + PPi <=> ATP + CoA + palmitate  (endoplasmic reticulum)
   Genes: ACSL4 or ACSBG1 or ACSL3 or ACSBG2 or SLC27A2 or ACSL1 or ACSL6 or ACSL5 or MEIKIN
   Evidence: PMID 8584017, 10548543, 17379924, 17681178, 10548543

9. MAR02951, EC 6.2.1.3
   7-hexadecenoyl-CoA + AMP + PPi => 7-palmitoleic acid + ATP + CoA  (endoplasmic reticulum)
   Genes: ACSL4 or ACSBG1 or ACSL3 or ACSBG2 or SLC27A2 or ACSL1 or ACSL6 or ACSL5 or MEIKIN Closed in the default model.

10. MAR02952, EC 6.2.1.3
   AMP + palmitoleoyl-CoA + PPi <=> ATP + CoA + palmitolate  (endoplasmic reticulum)
   Genes: ACSL4 or ACSBG1 or ACSL3 or ACSBG2 or SLC27A2 or ACSL1 or ACSL6 or ACSL5 or MEIKIN
   Evidence: PMID 8584017, 9784915, 10479480

11. MAR02954, EC 6.2.1.3
   AMP + heptadecanoyl-CoA + PPi => ATP + CoA + margaric acid  (endoplasmic reticulum)
   Genes: ACSL4 or ACSBG1 or ACSL3 or ACSBG2 or SLC27A2 or ACSL1 or ACSL6 or ACSL5 or MEIKIN Closed in the default model.

12. MAR02955, EC 6.2.1.3
   (10Z)-heptadecenoic acid + ATP + CoA => (10Z)-heptadecenoyl-CoA + AMP + PPi  (endoplasmic reticulum)
   Genes: ACSL4 or ACSBG1 or ACSL3 or ACSBG2 or SLC27A2 or ACSL1 or ACSL6 or ACSL5 or MEIKIN Closed in the default model.

13. MAR02956, EC 6.2.1.3
   9-heptadecenoyl-CoA + AMP + PPi => 9-heptadecylenic acid + ATP + CoA  (endoplasmic reticulum)
   Genes: ACSL4 or ACSBG1 or ACSL3 or ACSBG2 or SLC27A2 or ACSL1 or ACSL6 or ACSL5 or MEIKIN Closed in the default model.

14. MAR02957, EC 6.2.1.3
   AMP + PPi + stearoyl-CoA => ATP + CoA + stearate  (endoplasmic reticulum)
   Genes: ACSL4 or ACSBG1 or ACOT2 or ACSL3 or ACSBG2 or SLC27A2 or ACSL1 or ACSL6 or ACOT4 or ACSL5 or MEIKIN
   Evidence: PMID 8584017 Closed in the default model.

15. MAR02959, EC 6.2.1.3
   ATP + CoA + oleate => AMP + oleoyl-CoA + PPi  (endoplasmic reticulum)
   Genes: ACSL4 or ACSBG1 or ACSL3 or ACSBG2 or SLC27A2 or ACSL1 or ACSL6 or ACSL5 or MEIKIN
   Evidence: PMID 8584017

16. MAR02961, EC 6.2.1.3
   (9E)-octadecenoyl-CoA + AMP + PPi => ATP + CoA + elaidate  (endoplasmic reticulum)
   Genes: ACSL4 or ACSBG1 or ACSL3 or ACSBG2 or SLC27A2 or ACSL1 or ACSL6 or ACSL5 or MEIKIN Closed in the default model.

17. MAR02962, EC 6.2.1.3
   (13Z)-octadecenoic acid + ATP + CoA => (13Z)-octadecenoyl-CoA + AMP + PPi  (endoplasmic reticulum)
   Genes: ACSL4 or ACSBG1 or ACSL3 or ACSBG2 or SLC27A2 or ACSL1 or ACSL6 or ACSL5 or MEIKIN Closed in the default model.

18. MAR02963, EC 6.2.1.3
   AMP + cis-vaccenoyl-CoA + PPi => ATP + cis-vaccenic acid + CoA  (endoplasmic reticulum)
   Genes: ACSL4 or ACSBG1 or ACSL3 or ACSBG2 or SLC27A2 or ACSL1 or ACSL6 or ACSL5 or MEIKIN Closed in the default model.

19. MAR02964, EC 6.2.1.3
   (6Z,9Z)-octadecadienoic acid + ATP + CoA => (6Z,9Z)-octadecadienoyl-CoA + AMP + PPi  (endoplasmic reticulum)
   Genes: ACSL4 or ACSBG1 or ACSL3 or ACSBG2 or SLC27A2 or ACSL1 or ACSL6 or ACSL5 or MEIKIN Closed in the default model.

20. MAR02965, EC 6.2.1.3
   AMP + nonadecanoyl-CoA + PPi => ATP + CoA + nonadecylic acid  (endoplasmic reticulum)
   Genes: ACSL4 or ACSBG1 or ACSL3 or ACSBG2 or SLC27A2 or ACSL1 or ACSL6 or ACSL5 or MEIKIN Closed in the default model.

21. MAR02966, EC 6.2.1.3
   AMP + eicosanoyl-CoA + PPi => ATP + CoA + eicosanoate  (endoplasmic reticulum)
   Genes: ACSL4 or ACSBG1 or ACSL3 or ACSBG2 or SLC27A2 or ACSL1 or ACSL6 or ACSL5 or MEIKIN Closed in the default model.

22. MAR02967, EC 6.2.1.3
   (11Z)-eicosenoyl-CoA + AMP + PPi => ATP + cis-gondoic acid + CoA  (endoplasmic reticulum)
   Genes: ACSL4 or ACSBG1 or ACSL3 or ACSBG2 or SLC27A2 or ACSL1 or ACSL6 or ACSL5 or MEIKIN Closed in the default model.

23. MAR02968, EC 6.2.1.3
   (13Z)-eicosenoic acid + ATP + CoA => (13Z)-eicosenoyl-CoA + AMP + PPi  (endoplasmic reticulum)
   Genes: ACSL4 or ACSBG1 or ACSL3 or ACSBG2 or SLC27A2 or ACSL1 or ACSL6 or ACSL5 or MEIKIN Closed in the default model.

24. MAR02969, EC 6.2.1.3
   9-eicosenoic acid + ATP + CoA => 9-eicosenoyl-CoA + AMP + PPi  (endoplasmic reticulum)
   Genes: ACSL4 or ACSBG1 or ACSL3 or ACSBG2 or SLC27A2 or ACSL1 or ACSL6 or ACSL5 or MEIKIN Closed in the default model.

25. MAR02970, EC 6.2.1.3
   (8Z,11Z)-eicosadienoyl-CoA + AMP + PPi => 8,11-eicosadienoic acid + ATP + CoA  (endoplasmic reticulum)
   Genes: ACSL4 or ACSBG1 or ACSL3 or ACSBG2 or SLC27A2 or ACSL1 or ACSL6 or ACSL5 or MEIKIN Closed in the default model.

26. MAR02971, EC 6.2.1.3
   (5Z,8Z,11Z)-eicosatrienoyl-CoA + AMP + PPi => ATP + CoA + mead acid  (endoplasmic reticulum)
   Genes: ACSL4 or ACSBG1 or ACSL3 or ACSBG2 or SLC27A2 or ACSL1 or ACSL6 or ACSL5 or MEIKIN Closed in the default model.

27. MAR02972, EC 6.2.1.3
   AMP + heneicosanoyl-CoA + PPi => ATP + CoA + henicosanoic acid  (endoplasmic reticulum)
   Genes: ACSL4 or ACSBG1 or ACSL3 or ACSBG2 or SLC27A2 or ACSL1 or ACSL6 or ACSL5 or MEIKIN Closed in the default model.

28. MAR02973, EC 6.2.1.3
   AMP + docosanoyl-CoA + PPi <=> ATP + behenic acid + CoA  (endoplasmic reticulum)
   Genes: ACSL4 or ACSBG1 or ACSL3 or ACSBG2 or SLC27A2 or ACSL1 or ACSL6 or ACSL5 or MEIKIN

29. MAR02974, EC 6.2.1.3
   (13Z)-docosenoyl-CoA + AMP + PPi => ATP + cis-erucic acid + CoA  (endoplasmic reticulum)
   Genes: ACSL4 or ACSBG1 or ACSL3 or ACSBG2 or SLC27A2 or ACSL1 or ACSL6 or ACSL5 or MEIKIN Closed in the default model.

30. MAR02975, EC 6.2.1.3
   (11Z)-docosenoyl-CoA + AMP + PPi => ATP + cis-cetoleic acid + CoA  (endoplasmic reticulum)
   Genes: ACSL4 or ACSBG1 or ACSL3 or ACSBG2 or SLC27A2 or ACSL1 or ACSL6 or ACSL5 or MEIKIN Closed in the default model.

31. MAR02976, EC 6.2.1.3
   AMP + PPi + tricosanoyl-CoA => ATP + CoA + tricosanoic acid  (endoplasmic reticulum)
   Genes: ACSL4 or ACSBG1 or ACSL3 or ACSBG2 or SLC27A2 or ACSL1 or ACSL6 or ACSL5 or MEIKIN Closed in the default model.

32. MAR02977, EC 6.2.1.3
   AMP + PPi + tetracosanoyl-CoA => ATP + CoA + lignocerate  (endoplasmic reticulum)
   Genes: ACSL4 or ACSBG1 or ACSL3 or ACSBG2 or SLC27A2 or ACSL1 or ACSL6 or ACSL5 or MEIKIN Closed in the default model.

33. MAR02978, EC 6.2.1.3
   (15Z)-tetracosenoyl-CoA + AMP + PPi => ATP + CoA + nervonic acid  (endoplasmic reticulum)
   Genes: ACSL4 or ACSBG1 or ACSL3 or ACSBG2 or SLC27A2 or ACSL1 or ACSL6 or ACSL5 or MEIKIN Closed in the default model.

34. MAR02979, EC 6.2.1.3
   AMP + hexacosanoyl-CoA + PPi => ATP + cerotic acid + CoA  (endoplasmic reticulum)
   Genes: ACSL4 or ACSBG1 or ACSL3 or ACSBG2 or SLC27A2 or ACSL1 or ACSL6 or ACSL5 or MEIKIN Closed in the default model.

35. MAR02980, EC 6.2.1.3
   AMP + hexacosenoyl-CoA + PPi => ATP + CoA + ximenic acid  (endoplasmic reticulum)
   Genes: ACSL4 or ACSBG1 or ACSL3 or ACSBG2 or SLC27A2 or ACSL1 or ACSL6 or ACSL5 or MEIKIN Closed in the default model.

36. MAR02981, EC 6.2.1.3
   AMP + linolenoyl-CoA + PPi <=> ATP + CoA + linolenate  (endoplasmic reticulum)
   Genes: ACSL4 or ACSBG1 or ACSL3 or ACSBG2 or SLC27A2 or ACSL1 or ACSL6 or ACSL5 or MEIKIN

37. MAR02982, EC 6.2.1.3
   (6Z,9Z,12Z,15Z)-octadecatetraenoyl-CoA + AMP + PPi => ATP + CoA + stearidonic acid  (endoplasmic reticulum)
   Genes: ACSL4 or ACSBG1 or ACSL3 or ACSBG2 or SLC27A2 or ACSL1 or ACSL6 or ACSL5 or MEIKIN Closed in the default model.

38. MAR02983, EC 6.2.1.3
   (8Z,11Z,14Z,17Z)-eicosatetraenoyl-CoA + AMP + PPi => ATP + CoA + omega-3-arachidonic acid  (endoplasmic reticulum)
   Genes: ACSL4 or ACSBG1 or ACSL3 or ACSBG2 or SLC27A2 or ACSL1 or ACSL6 or ACSL5 or MEIKIN Closed in the default model.

39. MAR02984, EC 6.2.1.3
   (5Z,8Z,11Z,14Z,17Z)-eicosapentaenoyl-CoA + AMP + PPi => ATP + CoA + EPA  (endoplasmic reticulum)
   Genes: ACSL4 or ACSBG1 or ACSL3 or ACSBG2 or SLC27A2 or ACSL1 or ACSL6 or ACSL5 or MEIKIN
   Evidence: PMID 10479480, 9784915, 10479480, 9784915 Closed in the default model.

40. MAR02985, EC 6.2.1.3
   (7Z,10Z,13Z,16Z,19Z)-docosapentaenoyl-CoA + AMP + PPi => ATP + CoA + DPA  (endoplasmic reticulum)
   Genes: ACSL4 or ACSBG1 or ACSL3 or ACSBG2 or SLC27A2 or ACSL1 or ACSL6 or ACSL5 or MEIKIN Closed in the default model.

41. MAR02986, EC 6.2.1.3
   (9Z,12Z,15Z,18Z,21Z)-TPA + ATP + CoA => (9Z,12Z,15Z,18Z,21Z)-tetracosapentaenoyl-CoA + AMP + PPi  (endoplasmic reticulum)
   Genes: ACSL4 or ACSBG1 or ACSL3 or ACSBG2 or SLC27A2 or ACSL1 or ACSL6 or ACSL5 or MEIKIN Closed in the default model.

42. MAR02987, EC 6.2.1.3
   (6Z,9Z,12Z,15Z,18Z,21Z)-THA + ATP + CoA => (6Z,9Z,12Z,15Z,18Z,21Z)-tetracosahexaenoyl-CoA + AMP + PPi  (endoplasmic reticulum)
   Genes: ACSL4 or ACSBG1 or ACSL3 or ACSBG2 or SLC27A2 or ACSL1 or ACSL6 or ACSL5 or MEIKIN
   Evidence: PMID 9784915, 9784915 Closed in the default model.

43. MAR02988, EC 6.2.1.3
   (4Z,7Z,10Z,13Z,16Z,19Z)-docosahexaenoyl-CoA + AMP + PPi => ATP + CoA + DHA  (endoplasmic reticulum)
   Genes: ACSL4 or ACSBG1 or ACSL3 or ACSBG2 or SLC27A2 or ACSL1 or ACSL6 or ACSL5 or MEIKIN Closed in the default model.

44. MAR02989, EC 6.2.1.3
   (11Z,14Z,17Z)-eicosatrienoic acid + ATP + CoA => (11Z,14Z,17Z)-eicosatrienoyl-CoA + AMP + PPi  (endoplasmic reticulum)
   Genes: ACSL4 or ACSBG1 or ACSL3 or ACSBG2 or SLC27A2 or ACSL1 or ACSL6 or ACSL5 or MEIKIN Closed in the default model.

45. MAR02990, EC 6.2.1.3
   13,16,19-docosatrienoic acid + ATP + CoA => 13,16,19-docosatrienoyl-CoA + AMP + PPi  (endoplasmic reticulum)
   Genes: ACSL4 or ACSBG1 or ACSL3 or ACSBG2 or SLC27A2 or ACSL1 or ACSL6 or ACSL5 or MEIKIN Closed in the default model.

46. MAR02991, EC 6.2.1.3
   AMP + linoleoyl-CoA + PPi <=> ATP + CoA + linoleate  (endoplasmic reticulum)
   Genes: ACSL4 or ACSBG1 or ACSL3 or ACSBG2 or SLC27A2 or ACSL1 or ACSL6 or ACSL5 or MEIKIN
   Evidence: PMID 8584017

47. MAR02992, EC 6.2.1.3
   AMP + gamma-linolenoyl-CoA + PPi => ATP + CoA + gamma-linolenate  (endoplasmic reticulum)
   Genes: ACSL4 or ACSBG1 or ACSL3 or ACSBG2 or SLC27A2 or ACSL1 or ACSL6 or ACSL5 or MEIKIN
   Evidence: PMID 8584017 Closed in the default model.

48. MAR02994, EC 6.2.1.3
   AMP + dihomo-gamma-linolenoyl-CoA + PPi <=> ATP + CoA + dihomo-gamma-linolenate  (endoplasmic reticulum)
   Genes: ACSL4 or ACSBG1 or ACSL3 or ACSBG2 or SLC27A2 or ACSL1 or ACSL6 or ACSL5 or MEIKIN

49. MAR02996, EC 6.2.1.3
   AMP + arachidonyl-CoA + PPi => arachidonate + ATP + CoA  (endoplasmic reticulum)
   Genes: ACSL4 or ACSBG1 or ACSL3 or ACSBG2 or SLC27A2 or ACSL1 or ACSL6 or ACSL5 or MEIKIN
   Evidence: PMID 8584017, 12525535, 11889465 Closed in the default model.

50. MAR02998, EC 6.2.1.3
   (7Z,10Z,13Z,16Z)-docosatetraenoyl-CoA + AMP + PPi => adrenic acid + ATP + CoA  (endoplasmic reticulum)
   Genes: ACSL4 or ACSBG1 or ACSL3 or ACSBG2 or SLC27A2 or ACSL1 or ACSL6 or ACSL5 or MEIKIN Closed in the default model.

51. MAR02999, EC 6.2.1.3
   (9Z,12Z,15Z,18Z)-TTA + ATP + CoA => (9Z,12Z,15Z,18Z)-tetracosatetraenoyl-CoA + AMP + PPi  (endoplasmic reticulum)
   Genes: ACSL4 or ACSBG1 or ACSL3 or ACSBG2 or SLC27A2 or ACSL1 or ACSL6 or ACSL5 or MEIKIN Closed in the default model.

52. MAR03000, EC 6.2.1.3
   (6Z,9Z,12Z,15Z,18Z)-TPA + ATP + CoA => (6Z,9Z,12Z,15Z,18Z)-tetracosapentaenoyl-CoA + AMP + PPi  (endoplasmic reticulum)
   Genes: ACSL4 or ACSBG1 or ACSL3 or ACSBG2 or SLC27A2 or ACSL1 or ACSL6 or ACSL5 or MEIKIN
   Evidence: PMID 10479480, 9784915, 10479480, 9784915 Closed in the default model.

53. MAR03001, EC 6.2.1.3
   (4Z,7Z,10Z,13Z,16Z)-DPA + ATP + CoA => (4Z,7Z,10Z,13Z,16Z)-docosapentaenoyl-CoA + AMP + PPi  (endoplasmic reticulum)
   Genes: ACSL4 or ACSBG1 or ACSL3 or ACSBG2 or SLC27A2 or ACSL1 or ACSL6 or ACSL5 or MEIKIN Closed in the default model.

54. MAR03002, EC 6.2.1.3
   (11Z,14Z)-eicosadienoic acid + ATP + CoA => (11Z,14Z)-eicosadienoyl-CoA + AMP + PPi  (endoplasmic reticulum)
   Genes: ACSL4 or ACSBG1 or ACSL3 or ACSBG2 or SLC27A2 or ACSL1 or ACSL6 or ACSL5 or MEIKIN Closed in the default model.

55. MAR03003, EC 6.2.1.3
   (13Z,16Z)-docosadienoic acid + ATP + CoA => (13Z,16Z)-docosadienoyl-CoA + AMP + PPi  (endoplasmic reticulum)
   Genes: ACSL4 or ACSBG1 or ACSL3 or ACSBG2 or SLC27A2 or ACSL1 or ACSL6 or ACSL5 or MEIKIN Closed in the default model.

Genes: ACSL4, ACSBG1, ACSL3, ACSBG2, SLC27A2, ACSL1, ACSL6, ACSL5, MEIKIN, ACOT2, ACOT4